Glycine, serine, alanine, and threonine metabolism in an organism or community that the file does not name
Subsystem of bin_19_unicycler (gzampieri/coco_paper), a genome-scale metabolic model of an organism or community that the file does not name. It holds 3 reactions and 2 genes.
The model file names no subsystems; reactions are grouped by the subsystem or pathway that their identifiers have in BiGG, VMH, KEGG or MetaCyc, so a group may be only a fragment of its pathway.

reaction | equation | compartment | EC | gene rule | PMID
Glycine C acetyltransferase  irreversible | L-2-Amino-3-oxobutanoate + CoA -> Acetyl-CoA + Glycine | cytosol | 2.3.1.37 | bin_19_unicycler__3_60 | -
L-allo-Threonine Aldolase | L-Allo-threonine -> Acetaldehyde + Glycine | cytosol | 4.1.2.5 | bin_19_unicycler__16_39 | -
Threonine aldolase | L-Threonine -> Acetaldehyde + Glycine | cytosol | 4.1.2.5 | bin_19_unicycler__16_39 | -

Genes: bin_19_unicycler__3_60, bin_19_unicycler__16_39